Reactions with no subsystem in Escherichia coli str. K-12 substr. MG1655 (part 7 of 15)
Subsystem of ecModel of iML1515 (NBISweden/workshop_omics_integration), a genome-scale metabolic model of Escherichia coli str. K-12 substr. MG1655. It holds 3791 reactions and 1259 genes.

1239. Lysine decarboxylase (No1)
   pmet_LYSDC + 9.2593e-06 prot_P52095 => 1,5-Diaminopentane + CO2 CO2  (cytosol)
   Genes: ldcC

1240. Aminopropylcadaverine synthase (No1)
   1,5-Diaminopentane + S-Adenosylmethioninamine + 0.0019841 prot_P09158 => H+ + 5-Methylthioadenosine + N-3-aminopropyl-1,5-diaminopentane  (cytosol)
   Genes: speE

1241. Lysine decarboxylase (No2)
   pmet_LYSDC + 9.2593e-06 prot_P0A9H3 => 1,5-Diaminopentane + CO2 CO2  (cytosol)
   Genes: cadA

1242. Phosphoglucomutase (No2)
   pmet_PGMT + 2.3742e-06 prot_P77475 => D-Glucose 6-phosphate  (cytosol)
   Genes: yqaB

1243. Phosphoglucomutase (No3)
   pmet_PGMT + 1.5694e-06 prot_P77366 => D-Glucose 6-phosphate  (cytosol)
   Genes: ycjU

1244. UTP-glucose-1-phosphate uridylyltransferase (irreversible) (No1)
   H+ + UTP + D-Glucose 1-phosphate + 2.9728e-06 prot_P0AEP3 => Diphosphate + UDPglucose  (cytosol)
   Genes: galU

1245. UDPglucose--hexose-1-phosphate uridylyltransferase (No1)
   Alpha-D-Galactose 1-phosphate + UDPglucose + 3.5613e-07 prot_P09148 => UDPgalactose + D-Glucose 1-phosphate  (cytosol)
   Genes: galT

1246. UDPglucose--hexose-1-phosphate uridylyltransferase (reversible) (No1)
   UDPgalactose + D-Glucose 1-phosphate + 3.5613e-07 prot_P09148 => Alpha-D-Galactose 1-phosphate + UDPglucose  (cytosol)
   Genes: galT

1247. Galactokinase (reversible) (No1)
   H+ + ADP + Alpha-D-Galactose 1-phosphate + 0.00055556 prot_P0A6T3 => ATP + D-Galactose  (cytosol)
   Genes: galK

1248. Galactokinase (No1)
   ATP + D-Galactose + 1.9026e-06 prot_P0A6T3 => H+ + ADP + Alpha-D-Galactose 1-phosphate  (cytosol)
   Genes: galK

1249. UDPglucose 4-epimerase (No1)
   UDPglucose + 2.2325e-07 prot_P09147 => UDPgalactose  (cytosol)
   Genes: galE

1250. UDPgalactopyranose mutase (No1)
   UDPgalactose + 1.0288e-05 prot_P37747 => UDP-D-galacto-1,4-furanose  (cytosol)
   Genes: glf

1251. Galactofuranosyltransferase (LPS O16 antigen biosynthesis) (No1)
   UDP-D-galacto-1,4-furanose + Glucosyl-O-acetyl-rhamanosyl-N-acetylglucosamyl-undecaprenyl diphosphate + 3.9683e-06 prot_P37749 => H+ + UDP C9H11N2O12P2 + Galactofuranosyl-glucosyl-O-acetyl-rhamanosyl-N-acetylglucosamyl-undecaprenyl diphosphate  (cytosol)
   Genes: wbbI

1252. UDPglucose 4-epimerase (reversible) (No1)
   UDPgalactose + 2.2325e-07 prot_P09147 => UDPglucose  (cytosol)
   Genes: galE

1253. UDPglucose 6-dehydrogenase (No1)
   2 NAD+ + UDPglucose + H2O + 9.8853e-06 prot_P76373 => 3 H+ + 2 NADH + UDP-D-glucuronate  (cytosol)
   Genes: ugd

1254. UDP-glucuronate C-4'' decarboxylase (No1)
   NAD+ + UDP-D-glucuronate + 0.00086806 prot_P77398 => UDP-4-keto-pyranose + NADH + CO2 CO2  (cytosol)
   Genes: arnA

1255. Glucosyltransferase I (LPS core synthesis) (No1)
   Inner core oligosaccharide lipid A (E coli) + UDPglucose + 3.8052e-05 prot_P25740 => H+ + Glucosyl-inner core oligosaccharide lipid A + UDP C9H11N2O12P2  (cytosol)
   Genes: waaG

1256. Galactosyltransferase I (LPS core synthesis) (No1)
   Glucosyl-inner core oligosaccharide lipid A + UDPglucose + 3.8052e-05 prot_P27127 => H+ + Galactosyl-glucosyl-inner core oligosaccharide lipid A + UDP C9H11N2O12P2  (cytosol)
   Genes: waaB

1257. Glucosyltransferase II (LPS core synthesis) (No1)
   UDPglucose + Galactosyl-glucosyl-inner core oligosaccharide lipid A + 3.8052e-05 prot_P27128 => H+ + Glucosyl-galactosyl-glucosyl-inner core oligosaccharide lipid A + UDP C9H11N2O12P2  (cytosol)
   Genes: waaO

1258. Glucosyltransferase III (LPS core synthesis) (No1)
   Glucosyl-galactosyl-glucosyl-inner core oligosaccharide lipid A + UDPglucose + 3.8052e-05 prot_P27129 => H+ + Glucosyl-glucosyl-galactosyl-glucosyl-inner core oligosaccharide lipid A + UDP C9H11N2O12P2  (cytosol)
   Genes: waaJ

1259. Heptosyltransferase IV (LPS core synthesis) (No1)
   ADP-L-glycero-D-manno-heptose + Glucosyl-glucosyl-galactosyl-glucosyl-inner core oligosaccharide lipid A + 3.9683e-06 prot_P27242 => H+ + ADP + Core oligosaccharide lipid A  (cytosol)
   Genes: waaU

1260. Undecaprenyl-phosphate glucose phosphotransferase (No1)
   UDPglucose + Undecaprenyl phosphate + 5.2116e-05 prot_P71241 => UMP C9H11N2O9P + Undecaprenol-diphosphate-glucose  (cytosol)
   Genes: wcaJ

1261. Maltodextrin phosphorylase (maltohexaose) (reversible) (No1)
   D-Glucose 1-phosphate + Maltopentaose + 8.2183e-06 prot_P00490 => Phosphate + Maltohexaose  (cytosol)
   Genes: malP

1262. Maltodextrin phosphorylase (maltohexaose) (No1)
   Phosphate + Maltohexaose + 5.5006e-06 prot_P00490 => D-Glucose 1-phosphate + Maltopentaose  (cytosol)
   Genes: malP

1263. Maltodextrin phosphorylase (maltoheptaose) (reversible) (No1)
   D-Glucose 1-phosphate + Maltohexaose + 7.1408e-06 prot_P00490 => Phosphate + Maltoheptaose  (cytosol)
   Genes: malP

1264. Maltodextrin phosphorylase (maltoheptaose) (No1)
   Phosphate + Maltoheptaose + 8.9031e-07 prot_P00490 => D-Glucose 1-phosphate + Maltohexaose  (cytosol)
   Genes: malP

1265. Maltodextrin phosphorylase (maltopentaose) (reversible) (No1)
   D-Glucose 1-phosphate + Maltotetraose + 4.6296e-05 prot_P00490 => Phosphate + Maltopentaose  (cytosol)
   Genes: malP

1266. Maltodextrin glucosidase (maltopentaose) (No1)
   Maltopentaose + H2O + 4.5463e-07 prot_P21517 => D-Glucose + Maltotetraose  (cytosol)
   Genes: malZ

1267. Maltodextrin glucosidase (maltotetraose) (No1)
   Maltotetraose + H2O + 5.2709e-07 prot_P21517 => D-Glucose + Maltotriose C18H32O16  (cytosol)
   Genes: malZ

1268. Amylomaltase (maltotriose) (No1)
   Maltose C12H22O11 + Maltotriose C18H32O16 + 1.5015e-06 prot_P15977 => D-Glucose + Maltotetraose  (cytosol)
   Genes: malQ

1269. Amylomaltase (maltotetraose) (No1)
   Maltose C12H22O11 + Maltotetraose + 6.5359e-07 prot_P15977 => D-Glucose + Maltopentaose  (cytosol)
   Genes: malQ

1270. Amylomaltase (maltopentaose) (No1)
   Maltose C12H22O11 + Maltopentaose + 8.4431e-07 prot_P15977 => D-Glucose + Maltohexaose  (cytosol)
   Genes: malQ

1271. Maltodextrin glucosidase (maltohexaose) (No1)
   Maltohexaose + H2O + 7.4671e-07 prot_P21517 => D-Glucose + Maltopentaose  (cytosol)
   Genes: malZ

1272. Maltodextrin phosphorylase (maltopentaose) (No1)
   Phosphate + Maltopentaose + 5.5006e-06 prot_P00490 => D-Glucose 1-phosphate + Maltotetraose  (cytosol)
   Genes: malP

1273. Amylomaltase (maltohexaose) (No1)
   Maltose C12H22O11 + Maltohexaose + 9.1374e-07 prot_P15977 => D-Glucose + Maltoheptaose  (cytosol)
   Genes: malQ

1274. Maltodextrin glucosidase (maltoheptaose) (No1)
   H2O + Maltoheptaose + 0.013889 prot_P21517 => D-Glucose + Maltohexaose  (cytosol)
   Genes: malZ

1275. Maltodextrin glucosidase (maltotriose) (No1)
   H2O + Maltotriose C18H32O16 + 0.0003268 prot_P21517 => Maltose C12H22O11 + D-Glucose  (cytosol)
   Genes: malZ

1276. Glycogen phosphorylase (No2)
   pmet_GLCP + 5.5006e-06 prot_P00490 => D-Glucose 1-phosphate  (cytosol)
   Genes: malP

1277. 1,4-alpha-glucan branching enzyme (glycogen -> bglycogen) (No1)
   Glycogen C6H10O5 + 3.8139e-07 prot_P07762 => Branching glycogen  (cytosol)
   Genes: glgB

1278. Glycogen phosphorylase (arm)
   Phosphate + Branching glycogen => pmet_GLCP2  (cytosol)
   Genes: malP or glgP

1279. Glycogen phosphorylase (No1)
   5.5006e-06 prot_P00490 + pmet_GLCP2 => D-Glucose 1-phosphate  (cytosol)
   Genes: malP

1280. Glycogen phosphorylase (No2)
   5.5006e-06 prot_P0AC86 + pmet_GLCP2 => D-Glucose 1-phosphate  (cytosol)
   Genes: glgP

1281. Glycogen debranching enzyme (bglycogen -> glycogen) (No1)
   Branching glycogen + 6.6613e-06 prot_P15067 => Glycogen C6H10O5  (cytosol)
   Genes: glgX

1282. Phosphoglucomutase (reversible) (No2)
   3.3875e-06 prot_P77475 + pmet_PGMT_REV => D-Glucose 1-phosphate  (cytosol)
   Genes: yqaB

1283. Phosphoglucomutase (reversible) (No3)
   1.5694e-06 prot_P77366 + pmet_PGMT_REV => D-Glucose 1-phosphate  (cytosol)
   Genes: ycjU

1284. Trehalose-phosphatase (No1)
   H2O + Alpha,alpha'-Trehalose 6-phosphate + 1.9026e-05 prot_P31678 => Phosphate + Trehalose  (cytosol)
   Genes: otsB

1285. Alpha,alpha-trehalase (No1)
   Trehalose + H2O + 1.3959e-06 prot_P62601 => 2 D-Glucose  (cytosol)
   Genes: treF

1286. Fatty-acid-CoA thioesterase (dodecanoate) (No1)
   Dodecanoyl-CoA (n-C12:0CoA) + H2O + 2.7778e-06 prot_P0AGG2 => H+ + Dodecanoate (n-C12:0) + CoA  (cytosol)
   Genes: tesB

1287. 2-acyl-glycerophospho-ethanolamine acyltransferase (n-C12:0) (No1)
   2-Acyl-sn-glycero-3-phosphoethanolamine (n-C12:0) + ATP + Dodecanoate (n-C12:0) + 0.00015665 prot_P31119 => Phosphatidylethanolamine (didodecanoyl, n-C12:0) + Diphosphate + AMP C10H12N5O7P  (cytosol)
   Genes: aas

1288. 2-acyl-glycerophospho-glycerol acyltransferase (n-C12:0) (No1)
   2-Acyl-sn-glycero-3-phosphoglycerol (n-C12:0) + ATP + Dodecanoate (n-C12:0) + 0.00015665 prot_P31119 => Phosphatidylglycerol (didodecanoyl, n-C12:0) + Diphosphate + AMP C10H12N5O7P  (cytosol)
   Genes: aas

1289. Acyl-CoA dehydrogenase (dodecanoyl-CoA) (No1)
   Dodecanoyl-CoA (n-C12:0CoA) + FAD + 7.7809e-06 prot_Q47146 => FADH2 + Trans-Dodec-2-enoyl-CoA  (cytosol)
   Genes: fadE

1290. Acyl-CoA dehydrogenase (dodecanoyl-CoA) (reversible) (No1)
   FADH2 + Trans-Dodec-2-enoyl-CoA + 7.7809e-06 prot_Q47146 => Dodecanoyl-CoA (n-C12:0CoA) + FAD  (cytosol)
   Genes: fadE

1291. Acetyl-CoA C-acyltransferase (dodecanoyl-CoA) (r) (reversible) (No2)
   3.2489e-05 prot_P21151 + pmet_ACACT6r_REV => Acetyl-CoA + Dodecanoyl-CoA (n-C12:0CoA)  (cytosol)
   Genes: fadA

1292. 3-hydroxyacyl-CoA dehydrogenase (3-oxotetradecanoyl-CoA) (reversible) (No2)
   3.51339e-08 prot_P77399 + pmet_HACD6_REV => H+ + 3-Oxotetradecanoyl-CoA + NADH  (cytosol)
   Genes: fadJ

1293. 3-hydroxyacyl-CoA dehydratase (3-hydroxytetradecanoyl-CoA) (reversible) (No2)
   4.4092e-06 prot_P21177 + pmet_ECOAH6_REV => (S)-3-Hydroxytetradecanoyl-CoA  (cytosol)
   Genes: fadB

1294. Acyl-CoA dehydrogenase (tetradecanoyl-CoA) (reversible) (No1)
   FADH2 + Trans-Tetradec-2-enoyl-CoA + 7.7809e-06 prot_Q47146 => Tetradecanoyl-CoA (n-C14:0CoA) + FAD  (cytosol)
   Genes: fadE

1295. Fatty-acid-CoA thioesterase (tetradecanoate) (No1)
   Tetradecanoyl-CoA (n-C14:0CoA) + H2O + 2.7778e-06 prot_P0AGG2 => H+ + Tetradecanoate (n-C14:0) + CoA  (cytosol)
   Genes: tesB

1296. 2-acyl-glycerophospho-glycerol acyltransferase (n-C14:0) (No1)
   ATP + Tetradecanoate (n-C14:0) + 2-Acyl-sn-glycero-3-phosphoglycerol (n-C14:0) + 0.00015665 prot_P31119 => Diphosphate + Phosphatidylglycerol (ditetradecanoyl, n-C14:0) + AMP C10H12N5O7P  (cytosol)
   Genes: aas

1297. 2-acyl-glycerophospho-ethanolamine acyltransferase (n-C14:0) (No1)
   2-Acyl-sn-glycero-3-phosphoethanolamine (n-C14:0) + ATP + Tetradecanoate (n-C14:0) + 0.00015665 prot_P31119 => Diphosphate + Phosphatidylethanolamine (ditetradecanoyl, n-C14:0) + AMP C10H12N5O7P  (cytosol)
   Genes: aas

1298. Acyl-CoA dehydrogenase (tetradecanoyl-CoA) (No1)
   Tetradecanoyl-CoA (n-C14:0CoA) + FAD + 7.7809e-06 prot_Q47146 => FADH2 + Trans-Tetradec-2-enoyl-CoA  (cytosol)
   Genes: fadE

1299. 3-cis-2-trans-enoyl-CoA isomerase (reversible) (No1)
   Trans-Tetradec-2-enoyl-CoA + 4.4092e-06 prot_P21177 => Tetradecenoyl-CoA (n-C14:1CoA)  (cytosol)
   Genes: fadB

1300. Fatty-acid-CoA thioesterase (tetradecenoate) (No1)
   Tetradecenoyl-CoA (n-C14:1CoA) + H2O + 2.7778e-06 prot_P0AGG2 => H+ + Tetradecenoate (n-C14:1) + CoA  (cytosol)
   Genes: tesB

1301. 2-acyl-glycerophospho-glycerol acyltransferase (n-C14:1) (No1)
   ATP + 2-Acyl-sn-glycero-3-phosphoglycerol (n-C14:1) + Tetradecenoate (n-C14:1) + 0.00015665 prot_P31119 => Diphosphate + Phosphatidylglycerol (ditetradec-7-enoyl, n-C14:1) + AMP C10H12N5O7P  (cytosol)
   Genes: aas

1302. 2-acyl-glycerophospho-ethanolamine acyltransferase (n-C14:1) (No1)
   ATP + Tetradecenoate (n-C14:1) + 2-Acyl-sn-glycero-3-phosphoethanolamine (n-C14:1) + 0.00015665 prot_P31119 => Phosphatidylethanolamine (ditetradec-7-enoyl, n-C14:1) + Diphosphate + AMP C10H12N5O7P  (cytosol)
   Genes: aas

1303. 3-cis-2-trans-enoyl-CoA isomerase (No1)
   Tetradecenoyl-CoA (n-C14:1CoA) + 4.4092e-06 prot_P21177 => Trans-Tetradec-2-enoyl-CoA  (cytosol)
   Genes: fadB

1304. 3-hydroxyacyl-CoA dehydratase (3-hydroxytetradecanoyl-CoA) (No2)
   4.4092e-06 prot_P21177 + pmet_ECOAH6 => H2O + Trans-Tetradec-2-enoyl-CoA  (cytosol)
   Genes: fadB

1305. 3-hydroxyacyl-CoA dehydrogenase (3-oxotetradecanoyl-CoA) (No2)
   3.51339e-08 prot_P77399 + pmet_HACD6 => NAD+ + (S)-3-Hydroxytetradecanoyl-CoA  (cytosol)
   Genes: fadJ

1306. Acetyl-CoA C-acyltransferase (dodecanoyl-CoA) (r) (No2)
   0.00019841 prot_P21151 + pmet_ACACT6r => 3-Oxotetradecanoyl-CoA + CoA  (cytosol)
   Genes: fadA

1307. Fatty-acid-CoA thioesterase (decanoate) (No1)
   H2O + Decanoyl-CoA (n-C10:0CoA) + 2.7778e-06 prot_P0AGG2 => Decanoate (n-C10:0) + H+ + CoA  (cytosol)
   Genes: tesB

1308. Acyl-CoA dehydrogenase (decanoyl-CoA) (No1)
   Decanoyl-CoA (n-C10:0CoA) + FAD + 7.7809e-06 prot_Q47146 => FADH2 + Trans-Dec-2-enoyl-CoA  (cytosol)
   Genes: fadE

1309. Acyl-CoA dehydrogenase (decanoyl-CoA) (reversible) (No1)
   FADH2 + Trans-Dec-2-enoyl-CoA + 7.7809e-06 prot_Q47146 => Decanoyl-CoA (n-C10:0CoA) + FAD  (cytosol)
   Genes: fadE

1310. Acetyl-CoA C-acyltransferase (decanoyl-CoA) (r) (reversible) (No2)
   3.2489e-05 prot_P76503 + pmet_ACACT5r_REV => Acetyl-CoA + Decanoyl-CoA (n-C10:0CoA)  (cytosol)
   Genes: fadI

1311. 3-hydroxyacyl-CoA dehydrogenase (3-oxododecanoyl-CoA) (reversible) (No2)
   3.51339e-08 prot_P77399 + pmet_HACD5_REV => H+ + 3-Oxododecanoyl-CoA + NADH  (cytosol)
   Genes: fadJ

1312. 3-hydroxyacyl-CoA dehydratase (3-hydroxydodecanoyl-CoA) (reversible) (No2)
   4.4092e-06 prot_P21177 + pmet_ECOAH5_REV => (S)-3-Hydroxydodecanoyl-CoA  (cytosol)
   Genes: fadB

1313. 3-hydroxyacyl-CoA dehydratase (3-hydroxydodecanoyl-CoA) (No2)
   4.4092e-06 prot_P21177 + pmet_ECOAH5 => H2O + Trans-Dodec-2-enoyl-CoA  (cytosol)
   Genes: fadB

1314. 3-hydroxyacyl-CoA dehydrogenase (3-oxododecanoyl-CoA) (No2)
   3.51339e-08 prot_P77399 + pmet_HACD5 => NAD+ + (S)-3-Hydroxydodecanoyl-CoA  (cytosol)
   Genes: fadJ

1315. Acetyl-CoA C-acyltransferase (decanoyl-CoA) (r) (No2)
   0.00019841 prot_P76503 + pmet_ACACT5r => 3-Oxododecanoyl-CoA + CoA  (cytosol)
   Genes: fadI

1316. Fatty-acid-CoA thioesterase (octanoate) (No1)
   Octanoyl-CoA (n-C8:0CoA) + H2O + 2.7778e-06 prot_P0AGG2 => H+ + Octanoate (n-C8:0) + CoA  (cytosol)
   Genes: tesB

1317. Acyl-CoA dehydrogenase (octanoyl-CoA) (No1)
   Octanoyl-CoA (n-C8:0CoA) + FAD + 7.7809e-06 prot_Q47146 => FADH2 + Trans-Oct-2-enoyl-CoA  (cytosol)
   Genes: fadE

1318. Acyl-CoA dehydrogenase (octanoyl-CoA) (reversible) (No1)
   FADH2 + Trans-Oct-2-enoyl-CoA + 7.7809e-06 prot_Q47146 => Octanoyl-CoA (n-C8:0CoA) + FAD  (cytosol)
   Genes: fadE

1319. Acetyl-CoA C-acyltransferase (octanoyl-CoA) (r) (reversible) (No2)
   3.2489e-05 prot_P21151 + pmet_ACACT4r_REV => Acetyl-CoA + Octanoyl-CoA (n-C8:0CoA)  (cytosol)
   Genes: fadA

1320. 3-hydroxyacyl-CoA dehydrogenase (3-oxodecanoyl-CoA) (reversible) (No2)
   3.51339e-08 prot_P77399 + pmet_HACD4_REV => H+ + 3-Oxodecanoyl-CoA + NADH  (cytosol)
   Genes: fadJ

1321. 3-hydroxyacyl-CoA dehydratase (3-hydroxydecanoyl-CoA) (reversible) (No2)
   4.4092e-06 prot_P21177 + pmet_ECOAH4_REV => (S)-3-Hydroxydecanoyl-CoA  (cytosol)
   Genes: fadB

1322. 3-hydroxyacyl-CoA dehydratase (3-hydroxydecanoyl-CoA) (No2)
   pmet_ECOAH4 + 4.4092e-06 prot_P21177 => Trans-Dec-2-enoyl-CoA + H2O  (cytosol)
   Genes: fadB

1323. 3-hydroxyacyl-CoA dehydrogenase (3-oxodecanoyl-CoA) (No2)
   3.51339e-08 prot_P77399 + pmet_HACD4 => NAD+ + (S)-3-Hydroxydecanoyl-CoA  (cytosol)
   Genes: fadJ

1324. Acetyl-CoA C-acyltransferase (octanoyl-CoA) (r) (No2)
   0.00019841 prot_P21151 + pmet_ACACT4r => 3-Oxodecanoyl-CoA + CoA  (cytosol)
   Genes: fadA

1325. Acetyl-CoA C-acyltransferase (hexanoyl-CoA) (r) (reversible) (No2)
   3.2489e-05 prot_P21151 + pmet_ACACT3r_REV => Acetyl-CoA + Hexanoyl-CoA (n-C6:0CoA)  (cytosol)
   Genes: fadA

1326. 3-hydroxyacyl-CoA dehydrogenase (3-oxooctanoyl-CoA) (reversible) (No2)
   3.51339e-08 prot_P77399 + pmet_HACD3_REV => H+ + 3-Oxooctanoyl-CoA + NADH  (cytosol)
   Genes: fadJ

1327. 3-hydroxyacyl-CoA dehydratase (3-hydroxyoctanoyl-CoA) (reversible) (No2)
   4.4092e-06 prot_P21177 + pmet_ECOAH3_REV => (S)-3-Hydroxyoctanoyl-CoA  (cytosol)
   Genes: fadB

1328. 3-hydroxyacyl-CoA dehydratase (3-hydroxyoctanoyl-CoA) (No2)
   4.4092e-06 prot_P21177 + pmet_ECOAH3 => H2O + Trans-Oct-2-enoyl-CoA  (cytosol)
   Genes: fadB

1329. 3-hydroxyacyl-CoA dehydrogenase (3-oxooctanoyl-CoA) (No2)
   3.51339e-08 prot_P77399 + pmet_HACD3 => NAD+ + (S)-3-Hydroxyoctanoyl-CoA  (cytosol)
   Genes: fadJ

1330. Acetyl-CoA C-acyltransferase (hexanoyl-CoA) (r) (No2)
   0.00019841 prot_P21151 + pmet_ACACT3r => 3-Oxooctanoyl-CoA + CoA  (cytosol)
   Genes: fadA

1331. Acetyl-CoA C-acyltransferase (tetradecanoyl-CoA) (r) (reversible) (No2)
   3.2489e-05 prot_P21151 + pmet_ACACT7r_REV => Acetyl-CoA + Tetradecanoyl-CoA (n-C14:0CoA)  (cytosol)
   Genes: fadA

1332. 3-hydroxyacyl-CoA dehydrogenase (3-oxohexadecanoyl-CoA) (reversible) (No2)
   0.069444 prot_P21177 + pmet_HACD7_REV => H+ + 3-Oxohexadecanoyl-CoA + NADH  (cytosol)
   Genes: fadB

1333. 3-hydroxyacyl-CoA dehydratase (3-hydroxyhexadecanoyl-CoA) (reversible) (No2)
   4.4092e-06 prot_P21177 + pmet_ECOAH7_REV => (S)-3-Hydroxyhexadecanoyl-CoA  (cytosol)
   Genes: fadB

1334. 3-hydroxyacyl-CoA dehydratase (3-hydroxyhexadecanoyl-CoA) (No2)
   4.4092e-06 prot_P21177 + pmet_ECOAH7 => H2O + Trans-Hexadec-2-enoyl-CoA  (cytosol)
   Genes: fadB

1335. 3-hydroxyacyl-CoA dehydrogenase (3-oxohexadecanoyl-CoA) (No2)
   0.0014697 prot_P21177 + pmet_HACD7 => NAD+ + (S)-3-Hydroxyhexadecanoyl-CoA  (cytosol)
   Genes: fadB

1336. Acetyl-CoA C-acyltransferase (tetradecanoyl-CoA) (r) (No2)
   pmet_ACACT7r + 0.00019841 prot_P21151 => 3-Oxohexadecanoyl-CoA + CoA  (cytosol)
   Genes: fadA

1337. Methionine synthase (No2)
   pmet_METS + 0.00061728 prot_P25665 => H+ + L-Methionine + 5,6,7,8-Tetrahydrofolate  (cytosol)
   Genes: metE

1338. Methylenetetrahydrofolate dehydrogenase (NADP) (No1)
   NADP + 5,10-Methylenetetrahydrofolate + 7.6805e-06 prot_P24186 => 5,10-Methenyltetrahydrofolate + NADPH  (cytosol)
   Genes: folD

1339. Glycine hydroxymethyltransferase, reversible (reversible) (No1)
   5,10-Methylenetetrahydrofolate + H2O + Glycine + 5.5556e-05 prot_P0A825 => L-Serine + 5,6,7,8-Tetrahydrofolate  (cytosol)
   Genes: glyA

1340. L-serine deaminase (arm)
   L-Serine => pmet_SERD_L  (cytosol)
   Genes: tnaA or sdaA or tdcG or sdaB or tdcB

1341. L-serine deaminase (No1)
   6.3131e-06 prot_P0A853 + pmet_SERD_L => Ammonium + Pyruvate  (cytosol)
   Genes: tnaA

1342. L-serine deaminase (No2)
   pmet_SERD_L + 5.1062e-07 prot_P16095 => Ammonium + Pyruvate  (cytosol)
   Genes: sdaA

1343. L-serine deaminase (No3)
   pmet_SERD_L + 5.1062e-07 prot_P42630 => Ammonium + Pyruvate  (cytosol)
   Genes: tdcG

1344. L-serine deaminase (No4)
   pmet_SERD_L + 5.1062e-07 prot_P30744 => Ammonium + Pyruvate  (cytosol)
   Genes: sdaB

1345. L-serine deaminase (No5)
   pmet_SERD_L + 5.1062e-07 prot_P0AGF6 => Ammonium + Pyruvate  (cytosol)
   Genes: tdcB

1346. (L-seryl)adenylate synthase (No1)
   H+ + L-Serine + ATP + 7.5075e-07 prot_P11454 => Diphosphate + L-seryl-AMP  (cytosol)
   Genes: entF

1347. Enterochelin synthase (No1)
   3 (2,3-Dihydroxybenzoyl)adenylate + 3 L-seryl-AMP + 0.00020886 prot_P19925 => 9 H+ + 6 AMP C10H12N5O7P + Enterochelin  (cytosol)
   Genes: entD

1348. (L-seryl)adenylate synthase (reversible) (No1)
   Diphosphate + L-seryl-AMP + 8.9606e-05 prot_P11454 => H+ + L-Serine + ATP  (cytosol)
   Genes: entF

1349. Tryptophan synthase (indoleglycerol phosphate) (No1)
   L-Serine + C'-(3-Indolyl)-glycerol 3-phosphate + 1.9841e-05 prot_P0A877 + 1.9841e-05 prot_P0A879 => Glyceraldehyde 3-phosphate + L-Tryptophan + H2O  (cytosol)
   Genes: trpA and trpB

1350. L-serine dehydrogenase (No1)
   L-Serine + NADP + 6.6138e-05 prot_P39831 => H+ + 2-Aminomalonate semialdehyde + NADPH  (cytosol)
   Genes: ydfG

1351. L-serine dehydrogenase (reversible) (No1)
   H+ + 2-Aminomalonate semialdehyde + NADPH + 2.4155e-06 prot_P39831 => L-Serine + NADP  (cytosol)
   Genes: ydfG

1352. Phosphatidylserine syntase (n-C18:0) (No1)
   L-Serine + CDP-1,2-dioctadecanoylglycerol + 8.547e-07 prot_P23830 => H+ + Phosphatidylserine (dioctadecanoyl, n-C18:0) + CMP C9H12N3O8P  (cytosol)
   Genes: pssA

1353. Phosphatidylserine decarboxylase (n-C18:0) (No1)
   H+ + Phosphatidylserine (dioctadecanoyl, n-C18:0) + 7.5758e-07 prot_P0A8K1 => Phosphatidylethanolamine (dioctadecanoyl, n-C18:0) + CO2 CO2  (cytosol)
   Genes: psd

1354. Phosphatidylserine syntase (n-C14:1) (No1)
   L-Serine + CDP-1,2-ditetradec-7-enoylglycerol + 8.547e-07 prot_P23830 => H+ + CMP C9H12N3O8P + Phosphatidylserine (ditetradec-7-enoyl, n-C14:1)  (cytosol)
   Genes: pssA

1355. Phosphatidylserine decarboxylase (n-C14:1) (No1)
   H+ + Phosphatidylserine (ditetradec-7-enoyl, n-C14:1) + 7.5758e-07 prot_P0A8K1 => Phosphatidylethanolamine (ditetradec-7-enoyl, n-C14:1) + CO2 CO2  (cytosol)
   Genes: psd

1356. Phosphatidylserine syntase (n-C16:0) (No1)
   L-Serine + CDP-1,2-dihexadecanoylglycerol + 8.547e-07 prot_P23830 => H+ + Phosphatidylserine (dihexadecanoyl, n-C16:0) + CMP C9H12N3O8P  (cytosol)
   Genes: pssA

1357. Phosphatidylserine decarboxylase (n-C16:0) (No1)
   H+ + Phosphatidylserine (dihexadecanoyl, n-C16:0) + 7.5758e-07 prot_P0A8K1 => Phosphatidylethanolamine + CO2 CO2  (cytosol)
   Genes: psd

1358. Phosphatidylserine syntase (n-C18:1) (No1)
   L-Serine + CDP-1,2-dioctadec-11-enoylglycerol + 8.547e-07 prot_P23830 => H+ + Phosphatidylserine (dioctadec-11-enoyl, n-C18:1) + CMP C9H12N3O8P  (cytosol)
   Genes: pssA

1359. Phosphatidylserine decarboxylase (n-C18:1) (No1)
   H+ + Phosphatidylserine (dioctadec-11-enoyl, n-C18:1) + 7.5758e-07 prot_P0A8K1 => Phosphatidylethanolamine (dioctadec-11-enoyl, n-C18:1) + CO2 CO2  (cytosol)
   Genes: psd

1360. Phosphatidylserine syntase (n-C12:0) (No1)
   L-Serine + CDP-1,2-didodecanoylglycerol + 8.547e-07 prot_P23830 => H+ + Phosphatidylserine (didodecanoyl, n-C12:0) + CMP C9H12N3O8P  (cytosol)
   Genes: pssA

1361. Phosphatidylserine decarboxylase (n-C12:0) (No1)
   H+ + Phosphatidylserine (didodecanoyl, n-C12:0) + 7.5758e-07 prot_P0A8K1 => Phosphatidylethanolamine (didodecanoyl, n-C12:0) + CO2 CO2  (cytosol)
   Genes: psd

1362. D-serine dehydrogenase (reversible) (No1)
   H+ + 2-Aminomalonate semialdehyde + NADPH + 2.4155e-06 prot_P39831 => NADP + D-Serine  (cytosol)
   Genes: ydfG

1363. D-serine deaminase (No1)
   D-Serine + 1.7693e-05 prot_P00926 => Ammonium + Pyruvate  (cytosol)
   Genes: dsdA

1364. D-serine dehydrogenase (No1)
   NADP + D-Serine + 7.9365e-05 prot_P39831 => H+ + 2-Aminomalonate semialdehyde + NADPH  (cytosol)
   Genes: ydfG

1365. Phosphoribosylglycinamide synthase (reversible) (No1)
   H+ + ADP + Phosphate + N1-(5-Phospho-D-ribosyl)glycinamide + 1.7902e-05 prot_P15640 => ATP + Glycine + 5-Phospho-beta-D-ribosylamine  (cytosol)
   Genes: purD

1366. Phosphoribosylglycinamide synthase (No1)
   ATP + Glycine + 5-Phospho-beta-D-ribosylamine + 1.7902e-05 prot_P15640 => H+ + ADP + Phosphate + N1-(5-Phospho-D-ribosyl)glycinamide  (cytosol)
   Genes: purD

1367. Adenylsuccinate lyase (reversible) (No1)
   Fumarate + AMP C10H12N5O7P + 9.5785e-05 prot_P0AB89 => N6-(1,2-Dicarboxyethyl)-AMP  (cytosol)
   Genes: purB

1368. Fumarase (reversible) (No2)
   4.4803e-07 prot_P0AC33 + pmet_FUM_REV => Fumarate + H2O  (cytosol)
   Genes: fumA

1369. Fumarase (reversible) (No3)
   4.4803e-07 prot_P05042 + pmet_FUM_REV => Fumarate + H2O  (cytosol)
   Genes: fumC

1370. Fumarase (No2)
   pmet_FUM + 2.4155e-07 prot_P0AC33 => L-Malate  (cytosol)
   Genes: fumA

1371. Fumarase (No3)
   pmet_FUM + 2.4155e-07 prot_P05042 => L-Malate  (cytosol)
   Genes: fumC

1372. Aconitase (half-reaction B, Isocitrate hydro-lyase) (reversible) (arm)
   Isocitrate => pmet_ACONTb_REV  (cytosol)
   Genes: acnB or acnA

1373. Aconitase (half-reaction B, Isocitrate hydro-lyase) (reversible) (No1)
   0.00025253 prot_P36683 + pmet_ACONTb_REV => H2O + Cis-Aconitate  (cytosol)
   Genes: acnB

1374. Aconitase (half-reaction B, Isocitrate hydro-lyase) (arm)
   H2O + Cis-Aconitate => pmet_ACONTb  (cytosol)
   Genes: acnB or acnA

1375. Aconitase (half-reaction B, Isocitrate hydro-lyase) (No1)
   pmet_ACONTb + 5.3419e-05 prot_P36683 => Isocitrate  (cytosol)
   Genes: acnB

1376. Aconitase (half-reaction B, Isocitrate hydro-lyase) (No2)
   pmet_ACONTb + 5.3419e-05 prot_P25516 => Isocitrate  (cytosol)
   Genes: acnA

1377. Aconitase (half-reaction A, Citrate hydro-lyase) (reversible) (arm)
   H2O + Cis-Aconitate => pmet_ACONTa_REV  (cytosol)
   Genes: acnB or acnA

1378. Aconitase (half-reaction A, Citrate hydro-lyase) (reversible) (No1)
   5.3419e-05 prot_P36683 + pmet_ACONTa_REV => Citrate  (cytosol)
   Genes: acnB

1379. Aconitase (half-reaction A, Citrate hydro-lyase) (arm)
   Citrate => pmet_ACONTa  (cytosol)
   Genes: acnB or acnA

1380. Aconitase (half-reaction A, Citrate hydro-lyase) (No1)
   5.2411e-05 prot_P36683 + pmet_ACONTa => H2O + Cis-Aconitate  (cytosol)
   Genes: acnB

1381. Aconitase (half-reaction A, Citrate hydro-lyase) (No2)
   5.2411e-05 prot_P25516 + pmet_ACONTa => H2O + Cis-Aconitate  (cytosol)
   Genes: acnA

1382. Aconitase (half-reaction A, Citrate hydro-lyase) (reversible) (No2)
   5.3419e-05 prot_P25516 + pmet_ACONTa_REV => Citrate  (cytosol)
   Genes: acnA

1383. Aconitase (half-reaction B, Isocitrate hydro-lyase) (reversible) (No2)
   0.00025253 prot_P25516 + pmet_ACONTb_REV => H2O + Cis-Aconitate  (cytosol)
   Genes: acnA

1384. Phenylalanine transaminase (reversible) (No2)
   2.3148e-07 prot_P04693 + pmet_PHETA1_REV => 2-Oxoglutarate + L-Phenylalanine  (cytosol)
   Genes: tyrB

1385. Phenylalanine transaminase (reversible) (No3)
   1.8519e-06 prot_P0AB80 + pmet_PHETA1_REV => 2-Oxoglutarate + L-Phenylalanine  (cytosol)
   Genes: ilvE

1386. 3-mercaptopyruvate sulfurtransferase (No1)
   Hydrogen cyanide + Mercaptopyruvate + 2.2222e-05 prot_P31142 => H+ + Thiocyanate + Pyruvate  (cytosol)
   Genes: sseA

1387. 4-aminobenzoate synthase (No2)
   pmet_ADCL + 0.0001634 prot_P26602 => H+ + Pyruvate + 4-Aminobenzoate  (cytosol)
   Genes: ubiC

1388. Carbamoyl-phosphate synthase (glutamine-hydrolysing) (No1)
   2 ATP + L-Glutamine + Bicarbonate + H2O + 2.9551e-05 prot_P00968 + 2.9551e-05 prot_P0A6F1 => 2 H+ + 2 ADP + Phosphate + Carbamoyl phosphate + L-Glutamate  (cytosol)
   Genes: carA and carB

1389. Aspartate carbamoyltransferase (arm)
   L-Aspartate + Carbamoyl phosphate => pmet_ASPCT  (cytosol)
   Genes: (pyrI and pyrB) or pyrB

1390. Aspartate carbamoyltransferase (No1)
   pmet_ASPCT + 6.6613e-07 prot_P0A786 + 6.6613e-07 prot_P0A7F3 => H+ + Phosphate + N-Carbamoyl-L-aspartate  (cytosol)
   Genes: pyrI and pyrB

1391. Dihydroorotase (reversible) (No1)
   H+ + N-Carbamoyl-L-aspartate + 0.00011201 prot_P05020 => (S)-Dihydroorotate + H2O  (cytosol)
   Genes: pyrC

1392. Dihydroorotase (No1)
   (S)-Dihydroorotate + H2O + 0.00014854 prot_P05020 => H+ + N-Carbamoyl-L-aspartate  (cytosol)
   Genes: pyrC

1393. Dihydoorotic acid dehydrogenase (quinone8) (No1)
   (S)-Dihydroorotate + Ubiquinone-8 + 3.23e-06 prot_P0A7E1 => Ubiquinol-8 + Orotate C5H3N2O4  (cytosol)
   Genes: pyrD

1394. Orotate phosphoribosyltransferase (reversible) (No1)
   5-Phospho-alpha-D-ribose 1-diphosphate + Orotate C5H3N2O4 + 8.6806e-05 prot_P0A7E3 => Orotidine 5'-phosphate + Diphosphate  (cytosol)
   Genes: pyrE

1395. Orotidine-5'-phosphate decarboxylase (No1)
   H+ + Orotidine 5'-phosphate + 6.6138e-06 prot_P08244 => UMP C9H11N2O9P + CO2 CO2  (cytosol)
   Genes: pyrF

1396. Orotate phosphoribosyltransferase (No1)
   Orotidine 5'-phosphate + Diphosphate + 0.00099206 prot_P0A7E3 => 5-Phospho-alpha-D-ribose 1-diphosphate + Orotate C5H3N2O4  (cytosol)
   Genes: pyrE

1397. ATP phosphoribosyltransferase (No1)
   ATP + 5-Phospho-alpha-D-ribose 1-diphosphate + 0.00010288 prot_P60757 => 1-(5-Phosphoribosyl)-ATP + Diphosphate  (cytosol)
   Genes: hisG

1398. Phosphoribosyl-ATP pyrophosphatase (No1)
   1-(5-Phosphoribosyl)-ATP + H2O + 2.8058e-05 prot_P06989 => 1-(5-Phosphoribosyl)-AMP + H+ + Diphosphate  (cytosol)
   Genes: hisI

1399. Phosphoribosyl-AMP cyclohydrolase (No1)
   1-(5-Phosphoribosyl)-AMP + H2O + 2.8058e-05 prot_P06989 => 1-(5-Phosphoribosyl)-5-[(5-phosphoribosylamino)methylideneamino]imidazole-4-carboxamide  (cytosol)
   Genes: hisI

1400. 1-(5-phosphoribosyl)-5-[(5-phosphoribosylamino)methylideneamino)imidazole-4-carboxamide isomerase (No1)
   1-(5-Phosphoribosyl)-5-[(5-phosphoribosylamino)methylideneamino]imidazole-4-carboxamide + 1.9425e-05 prot_P10371 => 5-[(5-phospho-1-deoxyribulos-1-ylamino)methylideneamino]-1-(5-phosphoribosyl)imidazole-4-carboxamide  (cytosol)
   Genes: hisA

1401. Imidazole-glycerol-3-phosphate synthase (No1)
   L-Glutamine + 5-[(5-phospho-1-deoxyribulos-1-ylamino)methylideneamino]-1-(5-phosphoribosyl)imidazole-4-carboxamide + 2.0129e-06 prot_P60595 + 2.0129e-06 prot_P60664 => H+ + 5-Amino-1-(5-Phospho-D-ribosyl)imidazole-4-carboxamide + D-erythro-1-(Imidazol-4-yl)glycerol 3-phosphate + L-Glutamate  (cytosol)
   Genes: hisH and hisF

1402. Imidazoleglycerol-phosphate dehydratase (No1)
   D-erythro-1-(Imidazol-4-yl)glycerol 3-phosphate + 2.7778e-07 prot_P06987 => H2O + 3-(Imidazol-4-yl)-2-oxopropyl phosphate  (cytosol)
   Genes: hisB

1403. 1-(5-phosphoribosyl)-5-[(5-phosphoribosylamino)methylideneamino)imidazole-4-carboxamide isomerase (reversible) (No1)
   5-[(5-phospho-1-deoxyribulos-1-ylamino)methylideneamino]-1-(5-phosphoribosyl)imidazole-4-carboxamide + 1.9425e-05 prot_P10371 => 1-(5-Phosphoribosyl)-5-[(5-phosphoribosylamino)methylideneamino]imidazole-4-carboxamide  (cytosol)
   Genes: hisA

1404. Glutamine phosphoribosyldiphosphate amidotransferase (No1)
   L-Glutamine + H2O + 5-Phospho-alpha-D-ribose 1-diphosphate + 4.3259e-06 prot_P0AG16 => Diphosphate + L-Glutamate + 5-Phospho-beta-D-ribosylamine  (cytosol)
   Genes: purF

1405. Nicotinic acid mononucleotide pyrophosphorylase (No1)
   ATP + H2O + 5-Phospho-alpha-D-ribose 1-diphosphate + Nicotinate + 0.0007716 prot_P18133 => ADP + Phosphate + Diphosphate + Nicotinate D-ribonucleotide  (cytosol)
   Genes: pncB

1406. Phosphoribosylpyrophosphate synthetase (reversible) (No1)
   H+ + 5-Phospho-alpha-D-ribose 1-diphosphate + AMP C10H12N5O7P + 4.5777e-06 prot_P0A717 => Alpha-D-Ribose 5-phosphate + ATP  (cytosol)
   Genes: prs

1407. Aspartate carbamoyltransferase (No2)
   pmet_ASPCT + 6.6613e-07 prot_P0A786 => H+ + Phosphate + N-Carbamoyl-L-aspartate  (cytosol)
   Genes: pyrB

1408. Carbamate kinase (reversible) (No1)
   2 H+ + ADP + Carbamoyl phosphate + 8.7078e-07 prot_P37306 => Ammonium + ATP + CO2 CO2  (cytosol)
   Genes: ybcF

1409. Glutaminase (arm)
   L-Glutamine + H2O => pmet_GLUN  (cytosol)
   Genes: glsA or glsB

1410. Glutaminase (No1)
   pmet_GLUN + 2.7503e-06 prot_P77454 => Ammonium + L-Glutamate  (cytosol)
   Genes: glsA

1411. Glutaminase (No2)
   pmet_GLUN + 2.7503e-06 prot_P0A6W0 => Ammonium + L-Glutamate  (cytosol)
   Genes: glsB

1412. Asparagine synthase (glutamine-hydrolysing) (No1)
   L-Aspartate + ATP + L-Glutamine + H2O + 4.5687e-05 prot_P22106 => H+ + Diphosphate + L-Glutamate + L-Asparagine + AMP C10H12N5O7P  (cytosol)
   Genes: asnB

1413. L-asparaginase (arm)
   H2O + L-Asparagine => pmet_ASNN  (cytosol)
   Genes: ansA or iaaA

1414. L-asparaginase (No1)
   pmet_ASNN + 4.9164e-07 prot_P0A962 => L-Aspartate + Ammonium  (cytosol)
   Genes: ansA

1415. L-aspartase (No1)
   L-Aspartate + 1.5432e-06 prot_P0AC38 => Ammonium + Fumarate  (cytosol)
   Genes: aspA

1416. Asparagine synthetase (arm)
   L-Aspartate + Ammonium + ATP => pmet_ASNS2  (cytosol)
   Genes: asnA or asnB

1417. Asparagine synthetase (No1)
   pmet_ASNS2 + 9.2593e-05 prot_P00963 => H+ + Diphosphate + L-Asparagine + AMP C10H12N5O7P  (cytosol)
   Genes: asnA

1418. Asparagine synthetase (No2)
   pmet_ASNS2 + 9.4482e-05 prot_P22106 => H+ + Diphosphate + L-Asparagine + AMP C10H12N5O7P  (cytosol)
   Genes: asnB

1419. Aspartate 1-decarboxylase (No1)
   H+ + L-Aspartate + 0.00042735 prot_P0A790 => Beta-Alanine + CO2 CO2  (cytosol)
   Genes: panD

1420. Aspartate kinase (arm)
   L-Aspartate + ATP => pmet_ASPK  (cytosol)
   Genes: metL or thrA or lysC

1421. Aspartate kinase (No1)
   pmet_ASPK + 4.8991e-06 prot_P00562 => ADP + 4-Phospho-L-aspartate  (cytosol)
   Genes: metL

1422. Aspartate kinase (reversible) (arm)
   ADP + 4-Phospho-L-aspartate => pmet_ASPK_REV  (cytosol)
   Genes: metL or thrA or lysC

1423. Aspartate kinase (reversible) (No1)
   4.8991e-06 prot_P00562 + pmet_ASPK_REV => L-Aspartate + ATP  (cytosol)
   Genes: metL

1424. L-aspartate oxidase (No1)
   L-Aspartate + Ubiquinone-8 + 5.005e-05 prot_P10902 => H+ + Ubiquinol-8 + Iminoaspartate  (cytosol)
   Genes: nadB

1425. L-aspartate oxidase (No1)
   L-Aspartate + O2 + 5.005e-05 prot_P10902 => H+ + Hydrogen peroxide + Iminoaspartate  (cytosol)
   Genes: nadB

1426. Aspartate kinase (reversible) (No2)
   4.8991e-06 prot_P00561 + pmet_ASPK_REV => L-Aspartate + ATP  (cytosol)
   Genes: thrA

1427. Aspartate kinase (reversible) (No3)
   4.8991e-06 prot_P08660 + pmet_ASPK_REV => L-Aspartate + ATP  (cytosol)
   Genes: lysC

1428. Aspartate-semialdehyde dehydrogenase (reversible) (No1)
   H+ + NADPH + 4-Phospho-L-aspartate + 1.4831e-06 prot_P0A9Q9 => L-Aspartate 4-semialdehyde + Phosphate + NADP  (cytosol)
   Genes: asd

1429. Aspartate-semialdehyde dehydrogenase (No1)
   L-Aspartate 4-semialdehyde + Phosphate + NADP + 8.4175e-07 prot_P0A9Q9 => H+ + NADPH + 4-Phospho-L-aspartate  (cytosol)
   Genes: asd

1430. Homoserine dehydrogenase (NADPH) (reversible) (arm)
   H+ + L-Aspartate 4-semialdehyde + NADPH => pmet_HSDy_REV  (cytosol)
   Genes: metL or thrA

1431. Homoserine dehydrogenase (NADPH) (reversible) (No1)
   1.2302e-05 prot_P00562 + pmet_HSDy_REV => L-Homoserine + NADP  (cytosol)
   Genes: metL

1432. Homoserine kinase (No1)
   L-Homoserine + ATP + 1.5179e-05 prot_P00547 => H+ + ADP + O-Phospho-L-homoserine  (cytosol)
   Genes: thrB

1433. Threonine synthase (No1)
   H2O + O-Phospho-L-homoserine + 6.9444e-05 prot_P00934 => L-Threonine + Phosphate  (cytosol)
   Genes: thrC

1434. L-threonine dehydrogenase (arm)
   L-Threonine + NAD+ => pmet_THRD  (cytosol)
   Genes: tdh or yiaY

1435. L-threonine dehydrogenase (No1)
   pmet_THRD + 2.0576e-06 prot_P07913 => H+ + L-2-Amino-3-oxobutanoate + NADH  (cytosol)
   Genes: tdh

1436. L-allo-threonine dehydrogenase (reversible) (No1)
   H+ + L-2-Amino-3-oxobutanoate + NADPH + 2.4155e-06 prot_P39831 => NADP + L-Allo-threonine  (cytosol)
   Genes: ydfG

1437. L-allo-Threonine Aldolase (arm)
   L-Allo-threonine => pmet_THRA2  (cytosol)
   Genes: glyA or ltaE

1438. L-allo-Threonine Aldolase (No1)
   4.3403e-07 prot_P0A825 + pmet_THRA2 => Glycine + Acetaldehyde  (cytosol)
   Genes: glyA

1439. L-allo-Threonine Aldolase (No2)
   7.8247e-05 prot_P75823 + pmet_THRA2 => Glycine + Acetaldehyde  (cytosol)
   Genes: ltaE

1440. L-allo-threonine dehydrogenase (No1)
   NADP + L-Allo-threonine + 4.8225e-05 prot_P39831 => H+ + L-2-Amino-3-oxobutanoate + NADPH  (cytosol)
   Genes: ydfG

1441. L-threonine dehydrogenase (No2)
   pmet_THRD + 6.269e-07 prot_P37686 => H+ + L-2-Amino-3-oxobutanoate + NADH  (cytosol)
   Genes: yiaY

1442. L-threonine deaminase (arm)
   L-Threonine => pmet_THRD_L  (cytosol)
   Genes: ilvA or tdcB

1443. L-threonine deaminase (No1)
   pmet_THRD_L + 4.5545e-10 prot_P04968 => Ammonium + 2-Oxobutanoate  (cytosol)
   Genes: ilvA

1444. 2-Oxobutanoate formate lyase (arm)
   2-Oxobutanoate + CoA => pmet_OBTFL  (cytosol)
   Genes: (pflA and pflB) or (pflB and pflA and grcA) or (pflA and tdcE)

1445. 2-Oxobutanoate formate lyase (No1)
   2.1701e-05 prot_P09373 + 2.1701e-05 prot_P0A9N4 + pmet_OBTFL => Propanoyl-CoA + Formate  (cytosol)
   Genes: pflA and pflB

1446. Propanoyl-CoA:NADP+ 2-oxidoreductase (No1)
   Propanoyl-CoA + NADP + 6.1728e-06 prot_P26646 => H+ + NADPH + Propenoyl-CoA  (cytosol)
   Genes: yhdH

1447. Propanoyl-CoA:NADP+ 2-oxidoreductase (reversible) (No1)
   H+ + NADPH + Propenoyl-CoA + 2.1368e-05 prot_P26646 => Propanoyl-CoA + NADP  (cytosol)
   Genes: yhdH

1448. 2-Oxobutanoate formate lyase (No2)
   2.1701e-05 prot_P09373 + 2.1701e-05 prot_P0A9N4 + 2.1701e-05 prot_P68066 + pmet_OBTFL => Propanoyl-CoA + Formate  (cytosol)
   Genes: pflB and pflA and grcA

1449. 2-Oxobutanoate formate lyase (No3)
   2.1701e-05 prot_P0A9N4 + 2.1701e-05 prot_P42632 + pmet_OBTFL => Propanoyl-CoA + Formate  (cytosol)
   Genes: pflA and tdcE

1450. L-threonine deaminase (No2)
   2.6455e-05 prot_P0AGF6 + pmet_THRD_L => Ammonium + 2-Oxobutanoate  (cytosol)
   Genes: tdcB

1451. Threonine aldolase (arm)
   L-Threonine => pmet_THRA  (cytosol)
   Genes: glyA or ltaE

1452. Threonine aldolase (No1)
   4.3403e-07 prot_P0A825 + pmet_THRA => Glycine + Acetaldehyde  (cytosol)
   Genes: glyA

1453. Threonine aldolase (No2)
   0.00014854 prot_P75823 + pmet_THRA => Glycine + Acetaldehyde  (cytosol)
   Genes: ltaE

1454. Homoserine dehydrogenase (NADPH) (arm)
   L-Homoserine + NADP => pmet_HSDy  (cytosol)
   Genes: metL or thrA

1455. Homoserine dehydrogenase (NADPH) (No1)
   1.1574e-05 prot_P00562 + pmet_HSDy => H+ + L-Aspartate 4-semialdehyde + NADPH  (cytosol)
   Genes: metL